# Cardiolipin Biosynthesis CL(22:6(4Z,7Z,10Z,13Z,16Z,19Z)/22:5(4Z,7Z,10Z,13Z,16Z)/16:1(9Z)/22:6(4Z,7Z,10Z,13Z,16Z,19Z)) (SMP0254469)

Organism: Homo sapiens
Category: Metabolite Pathway / Metabolic

## Summary
Cardiolipin (CL) is an important component of the inner mitochondrial membrane where it constitutes about 20% of the total lipid composition. It is essential for the optimal function of numerous enzymes that are involved in mitochondrial energy metabolism (Wikipedia). Cardiolipin biosynthesis occurs mainly in the mitochondria, but there also exists an alternative synthesis route for CDP-diacylglycerol that takes place in the endoplasmic reticulum. This second route may supplement this pathway. All membrane-localized enzymes are coloured dark green in the image. First, dihydroxyacetone phosphate (or glycerone phosphate) from glycolysis is used by the cytosolic enzyme glycerol-3-phosphate dehydrogenase [NAD(+)] to synthesize sn-glycerol 3-phosphate. Second, the mitochondrial outer membrane enzyme glycerol-3-phosphate acyltransferase esterifies an acyl-group to the sn-1 position of sn-glycerol 3-phosphate to form 1-acyl-sn-glycerol 3-phosphate (lysophosphatidic acid or LPA). Third, the enzyme 1-acyl-sn-glycerol-3-phosphate acyltransferase converts LPA into phosphatidic acid (PA or 1,2-diacyl-sn-glycerol 3-phosphate) by esterifying an acyl-group to the sn-2 position of the glycerol backbone. PA is then transferred to the inner mitochondrial membrane to continue cardiolipin synthesis. Fourth, magnesium-dependent phosphatidate cytidylyltransferase catalyzes the conversion of PA into CDP-diacylglycerol. Fifth, CDP-diacylglycerol--glycerol-3-phosphate 3-phosphatidyltransferase synthesizes phosphatidylglycerophosphate (PGP). Sixth, phosphatidylglycerophosphatase and protein-tyrosine phosphatase dephosphorylates PGP to form phosphatidylglycerol (PG). Last, cardiolipin synthase catalyzes the synthesis of cardiolipin by transferring a phosphatidyl group from a second CDP-diacylglycerol to PG. It requires a divalent metal cation cofactor.

## Proteins
Glycerol-3-phosphate dehydrogenase [NAD(+)], cytoplasmic (GPD1, P21695); 1-Acyl-sn-glycerol-3-phosphate acyltransferase epsilon (AGPAT5, Q9NUQ2); Phosphatidate cytidylyltransferase 2 (CDS2, O95674); CDP-diacylglycerol--glycerol-3-phosphate 3-phosphatidyltransferase, mitochondrial (PGS1, Q32NB8); Phosphatidylglycerophosphatase and protein-tyrosine phosphatase 1 (PTPMT1, Q8WUK0); Cardiolipin synthase (CRLS1, Q9UJA2); Glycerol-3-phosphate acyltransferase

## Genes in the diagram
GPAM

## Metabolites
CDP-DG(16:1(9Z)/22:6(4Z,7Z,10Z,13Z,16Z,19Z)); CDP-DG(22:6(4Z,7Z,10Z,13Z,16Z,19Z)/22:5(4Z,7Z,10Z,13Z,16Z)); Coenzyme A; Cytidine monophosphate; Cytidine triphosphate; Dihydroxyacetone phosphate; Docosahexaenoyl-CoA; Glycerol 3-phosphate; Hydrogen Ion; LysoPA(22:6(4Z,7Z,10Z,13Z,16Z,19Z)/0:0); NAD; NADH; Osbondoyl-CoA; PA(22:6(4Z,7Z,10Z,13Z,16Z,19Z)/22:5(4Z,7Z,10Z,13Z,16Z)); PG(16:0/16:0); PGP(22:6(4Z,7Z,10Z,13Z,16Z,19Z)/22:5(4Z,7Z,10Z,13Z,16Z)); Phosphate; Pyrophosphate; Water

## Reactions among these elements
1. Dihydroxyacetone phosphate + NADH => Glycerol 3-phosphate + NAD; catalyst: Glycerol-3-phosphate dehydrogenase [NAD(+)], cytoplasmic (GPD1)
2. Docosahexaenoyl-CoA + Glycerol 3-phosphate => Coenzyme A + LysoPA(22:6(4Z,7Z,10Z,13Z,16Z,19Z)/0:0); catalyst: Glycerol-3-phosphate acyltransferase (GPAM)
3. LysoPA(22:6(4Z,7Z,10Z,13Z,16Z,19Z)/0:0) + Osbondoyl-CoA => PA(22:6(4Z,7Z,10Z,13Z,16Z,19Z)/22:5(4Z,7Z,10Z,13Z,16Z)) + Coenzyme A; catalyst: 1-Acyl-sn-glycerol-3-phosphate acyltransferase epsilon (AGPAT5)
4. Cytidine triphosphate + PA(22:6(4Z,7Z,10Z,13Z,16Z,19Z)/22:5(4Z,7Z,10Z,13Z,16Z)) => Pyrophosphate + CDP-DG(22:6(4Z,7Z,10Z,13Z,16Z,19Z)/22:5(4Z,7Z,10Z,13Z,16Z)); catalyst: Phosphatidate cytidylyltransferase 2 (CDS2)
5. CDP-DG(22:6(4Z,7Z,10Z,13Z,16Z,19Z)/22:5(4Z,7Z,10Z,13Z,16Z)) + Glycerol 3-phosphate => PGP(22:6(4Z,7Z,10Z,13Z,16Z,19Z)/22:5(4Z,7Z,10Z,13Z,16Z)) + Cytidine monophosphate; catalyst: CDP-diacylglycerol--glycerol-3-phosphate 3-phosphatidyltransferase, mitochondrial (PGS1)

## References
PMID 16678169, PMID 21173190, PMID 22409430, PMID 16460752, PMID 24549054, PMID 7772607, PMID 14702039, PMID 17974005